L-phenylalanine biosynthesis II in an organism or community that the file does not name
Subsystem of filtered-Reactions.tbl (DriesClose/Validation-PaRMMoSaHN), a genome-scale metabolic model of an organism or community that the file does not name. It holds 5 reactions and 3 genes.

1. L-arogenate hydro-lyase (decarboxylating; L-phenylalanine-forming) (rxn00490_c0), EC 4.2.1.51
   H+ + Pretyrosine => H2O + CO2 + L-Phenylalanine  (cytosol)
   Genes: MAHDIM_09910

2. Chorismate pyruvatemutase (rxn01256_c0), EC 5.4.99.5
   Chorismate => Prephenate  (cytosol)
   Genes: MAHDIM_09910

3. prephenate hydro-lyase (decarboxylating; phenylpyruvate-forming) (rxn01000_c0), EC 4.2.1.51
   H+ + Prephenate => H2O + CO2 + Phenylpyruvate  (cytosol)
   Genes: MAHDIM_09910

4. L-arogenate:2-oxoglutarate aminotransferase (rxn01270_c0), EC 2.6.1.78
   Oxaloacetate + Pretyrosine <=> L-Aspartate + Prephenate  (cytosol)
   Genes: MAHDIM_00625 or MAHDIM_10410

5. L-arogenate:2-oxoglutarate aminotransferase (rxn05036_c0), EC 2.6.1.79
   2-Oxoglutarate + Pretyrosine <=> L-Glutamate + Prephenate  (cytosol)
   Genes: MAHDIM_00625 or MAHDIM_10410